One subsystem of AGORA2 Streptococcus pneumoniae GA17971, a genome-scale metabolic model of Streptococcus pneumoniae GA17971, version 2.01: 3 reactions and 1 gene.

reaction | equation | compartment | EC | gene rule | PMID
Myo-Inositol 1-Phosphatase | Water + 1D-myo-inositol 1-phosphate(2-) => myo-inositol + hydrogenphosphate | cytosol | 3.1.3.25 | SPAR52_RS10310 | -
Myo-Inositol 3-Phosphatase | Water + 1D-myo-inositol 3-phosphate(2-) => myo-inositol + hydrogenphosphate | cytosol | 3.1.3.25 | SPAR52_RS10310 | -
Myo-Inositol 4-Phosphatase | Water + 1D-myo-inositol 4-phosphate(2-) => myo-inositol + hydrogenphosphate | cytosol | 3.1.3.25 | SPAR52_RS10310 | -

Subsystem: Inositol phosphate metabolism